Degradation of aromatic compounds - Azospirillum thiophilum
KEGG pathway ati01220
Organism: Azospirillum thiophilum (Prokaryotes > Bacteria > Alphaproteobacteria > Azospirillum)
Projected from a reference pathway through KEGG orthologs, so not all of it need apply to this organism.
Class: Pathway map

Reactions
  2-Hydroxymuconate <=> gamma-Oxalocrotonate (R03966, EC 5.3.2.6). Catalysed by 4-oxalocrotonate tautomerase: AL072_12225.
  2-Hydroxy-2,4-pentadienoate => 4-Hydroxy-2-oxopentanoate. 2-Hydroxy-2,4-pentadienoate + H2O <=> 4-Hydroxy-2-oxopentanoate (R02601, EC 4.2.1.80). Catalysed by 2-keto-4-pentenoate hydratase: AL072_29115.
  Acetaldehyde => Acetyl-CoA. Acetaldehyde + CoA + NAD+ <=> Acetyl-CoA + NADH + H+ (R00228, EC 1.2.1.10). Catalysed by acetaldehyde dehydrogenase / alcohol dehydrogenase: AL072_26890.
  2-Hydroxy-5-methyl-cis,cis-muconate <=> 2-Oxo-5-methyl-cis-muconate (R05389, EC 5.3.2.6). Catalysed by 4-oxalocrotonate tautomerase: AL072_12225.
  trans-3-Hydroxycinnamate => trans-2,3-Dihydroxycinnamate. trans-3-Hydroxycinnamate + Oxygen + NADH + H+ <=> trans-2,3-Dihydroxycinnamate + H2O + NAD+ (R06787, EC 1.14.13.127). Catalysed by 3-(3-hydroxy-phenyl)propionate hydroxylase: AL072_06585.
  2-Oxo-2,3-dihydrofuran-5-acetate => 3-Oxoadipate. 2-Oxo-2,3-dihydrofuran-5-acetate + H2O <=> 3-Oxoadipate (R02991, EC 3.1.1.24). Catalysed by 3-oxoadipate enol-lactonase: AL072_23780.
  3,4-Dihydroxybenzoate => 3-Carboxy-cis,cis-muconate. 3,4-Dihydroxybenzoate + Oxygen <=> 3-Carboxy-cis,cis-muconate (R01631, EC 1.13.11.3). Catalysed by protocatechuate 3,4-dioxygenase, alpha subunit: AL072_23760; protocatechuate 3,4-dioxygenase, beta subunit: AL072_23765.
  3-Carboxy-cis,cis-muconate => 2-Carboxy-2,5-dihydro-5-oxofuran-2-acetate. 2-Carboxy-2,5-dihydro-5-oxofuran-2-acetate <=> 3-Carboxy-cis,cis-muconate (R03307, EC 5.5.1.2). Catalysed by 3-carboxy-cis,cis-muconate cycloisomerase: AL072_23770.
  2-Carboxy-2,5-dihydro-5-oxofuran-2-acetate => 2-Oxo-2,3-dihydrofuran-5-acetate. 2-Carboxy-2,5-dihydro-5-oxofuran-2-acetate <=> 2-Oxo-2,3-dihydrofuran-5-acetate + CO2 (R03470, EC 4.1.1.44). Catalysed by 4-carboxymuconolactone decarboxylase: AL072_17735, AL072_23775, AL072_30875.
  4-Hydroxybenzoate => 3,4-Dihydroxybenzoate. 4-Hydroxybenzoate + Oxygen + NADPH + H+ <=> 3,4-Dihydroxybenzoate + NADP+ + H2O (R01298, EC 1.14.13.2). Catalysed by p-hydroxybenzoate 3-monooxygenase: AL072_23615.
  Phenol => 4-Hydroxybenzoate. 4-Hydroxybenzoate <=> Phenol + CO2 (R01238, EC 4.1.1.61). Catalysed by flavin prenyltransferase: AL072_11100.
  2-Chloromaleylacetate => 2-Maleylacetate. 2-Chloromaleylacetate + NADH <=> 2-Maleylacetate + NAD+ + Cl- (R05355, EC 1.3.1.32). Catalysed by maleylacetate reductase: AL072_26845.
  3-(3-Hydroxyphenyl)propanoic acid => 3-(2,3-Dihydroxyphenyl)propanoate. 3-(3-Hydroxyphenyl)propanoic acid + Oxygen + NADH + H+ <=> 3-(2,3-Dihydroxyphenyl)propanoate + H2O + NAD+ (R06786, EC 1.14.13.127). Catalysed by 3-(3-hydroxy-phenyl)propionate hydroxylase: AL072_06585.
  1-Hydroxymethylnaphthalene => 1-Naphthaldehyde. 1-Hydroxymethylnaphthalene + NAD+ <=> 1-Naphthaldehyde + NADH + H+ (R06917, EC 1.1.1.1). Catalysed by S-(hydroxymethyl)glutathione dehydrogenase / alcohol dehydrogenase: AL072_17055, AL072_26810; acetaldehyde dehydrogenase / alcohol dehydrogenase: AL072_26890.
  (2-Naphthyl)methanol => 2-Naphthaldehyde. (2-Naphthyl)methanol + NAD+ <=> 2-Naphthaldehyde + NADH + H+ (R06927, EC 1.1.1.1). Catalysed by S-(hydroxymethyl)glutathione dehydrogenase / alcohol dehydrogenase: AL072_17055, AL072_26810; acetaldehyde dehydrogenase / alcohol dehydrogenase: AL072_26890.
  2-Bromomaleylacetate => 2-Maleylacetate. 2-Bromomaleylacetate + NADH + H+ <=> 2-Maleylacetate + NAD+ + Bromide (R07781, EC 1.3.1.32). Catalysed by maleylacetate reductase: AL072_26845.
